Path2Models BMID000000141107: Alanine, aspartate and glutamate metabolism
Organism: Lactobacillus johnsonii (strain FI9785)
19 reactions and 31 genes.
The model assigns no subsystems; reactions are grouped by the KEGG pathway of their KEGG reaction, so a group may be only a fragment of its pathway. Arrows are two-way because the pipeline did not curate directions.

- AMP + fumarate(2-) <=> N(6)-(1,2-dicarboxylatoethyl)-AMP(4-) in the intracellular. N6-(1,2-dicarboxyethyl)AMP AMP-lyase (fumarate-forming) (EC 4.3.2.2), encoded by FI9785_465 or MetaCyc_GJ95_404_MONOMER.
- H(+) + IMP(2-) + L-aspartate(1-) + GTP <=> 2 H(+) + GDP(2-) + N(6)-(1,2-dicarboxylatoethyl)-AMP(4-) + phosphate in the intracellular. IMP:L-aspartate ligase (GDP-forming) (EC 6.3.4.4), encoded by FI9785_464 or MetaCyc_GJ95_403_MONOMER.
- H2O + 2 ATP + L-glutamine zwitterion + bicarbonate <=> 2 H(+) + carbamoyl phosphate(2-) + 2 ADP + L-glutamate + phosphate in the intracellular. hydrogen-carbonate:L-glutamine amido-ligase (ADP-forming, carbamate-phosphorylating) (EC 6.3.5.5), encoded by FI9785_922 or FI9785_923 or FI9785_997 or FI9785_998 or MetaCyc_GJ95_860_MONOMER or MetaCyc_GJ95_861_MONOMER or MetaCyc_GJ95_933_MONOMER or MetaCyc_GJ95_934_MONOMER.
- H(+) + N-carbamoyl-L-aspartate(2-) + phosphate <=> carbamoyl phosphate(2-) + L-aspartate(1-) in the intracellular. carbamoyl-phosphate:L-aspartate carbamoyltransferase (EC 2.1.3.2), encoded by FI9785_920 or MetaCyc_GJ95_858_MONOMER.
- H(+) + diphosphate(3-) + AMP + L-asparagine zwitterion <=> NH4(+) + ATP + L-aspartate(1-) in the intracellular. L-aspartate:ammonia ligase (AMP-forming) (EC 6.3.1.1, 6.3.5.4), encoded by FI9785_1715 or FI9785_202 or FI9785_865 or MetaCyc_GJ95_141_MONOMER or MetaCyc_GJ95_1680_MONOMER.
- H2O + ATP + L-glutamine zwitterion + L-aspartate(1-) <=> H(+) + diphosphate(3-) + AMP + L-asparagine zwitterion + L-glutamate in the intracellular. L-aspartate:L-glutamine amido-ligase (AMP-forming) (EC 6.3.5.4), encoded by FI9785_202 or FI9785_1715 or FI9785_865 or MetaCyc_GJ95_141_MONOMER.
- NH4(+) + L-aspartate(1-) <=> L-asparagine zwitterion + H2O in the intracellular. L-Asparagine amidohydrolase (EC 3.5.1.1, 3.5.1.38, 3.5.5.4), encoded by FI9785_865 or FI9785_1715 or FI9785_202 or MetaCyc_GJ95_805_MONOMER.
- H(+) + L-glutamine zwitterion + ADP + phosphate <=> NH4(+) + ATP + L-glutamate in the intracellular. L-Glutamate:ammonia ligase (ADP-forming) (EC 6.3.1.2), encoded by FI9785_1405 or FI9785_579 or MetaCyc_GJ95_1338_MONOMER.
- H2O + L-glutamine zwitterion <=> NH4(+) + L-glutamate in the intracellular. L-Glutamine amidohydrolase (EC 1.4.1.13, 1.4.7.1, 3.5.1.2, 3.5.1.38, 4.3.3.6, 6.3.5.4, 6.3.5.5), encoded by FI9785_579 or FI9785_1405 or MetaCyc_GJ95_141_MONOMER or MetaCyc_GJ95_860_MONOMER or MetaCyc_GJ95_861_MONOMER or MetaCyc_GJ95_933_MONOMER or MetaCyc_GJ95_934_MONOMER.
- L-glutamine zwitterion + beta-D-fructofuranose 6-phosphate(2-) <=> 2-ammonio-2-deoxy-D-glucopyranose 6-phosphate(1-) + L-glutamate in the intracellular. L-glutamine:D-fructose-6-phosphate isomerase (deaminating) (EC 2.6.1.16), encoded by FI9785_684 or FI9785_152 or FI9785_1778 or MetaCyc_GJ95_626_MONOMER.
- H(+) + NADH(2-) + 2-oxoglutarate + L-glutamine zwitterion <=> NAD(+) + 2 L-glutamate in the intracellular. L-glutamate:NAD+ oxidoreductase (transaminating) (EC 1.4.1.14), encoded by FI9785_202.
- H(+) + 2-oxoglutarate + L-glutamine zwitterion + NADPH <=> NADP(+) + 2 L-glutamate in the intracellular. L-Glutamate:NADP+ oxidoreductase (transaminating) (EC 1.4.1.13), encoded by FI9785_202.
- 4-oxobutanoate + L-glutamate <=> 4-aminobutanoate + 2-oxoglutarate in the intracellular. 4-aminobutanoate:2-oxoglutarate aminotransferase (EC 2.6.1.19), no gene assigned.
- oxaloacetate + L-glutamate <=> 2-oxoglutarate + L-aspartate(1-) in the intracellular. L-Aspartate:2-oxoglutarate aminotransferase (EC 2.6.1.1), encoded by MetaCyc_GJ95_816_MONOMER.
- D-aspartate(1-) <=> L-aspartate(1-) in the intracellular. aspartate racemase (EC 5.1.1.13), encoded by FI9785_1659.
- H(+) + diphosphate(3-) + AMP + (N(omega)-L-arginino)succinate(1-) <=> L-citrulline zwitterion + ATP + L-aspartate(1-) in the intracellular. L-Citrulline:L-aspartate ligase (AMP-forming) (EC 6.3.4.5), no gene assigned.
- 2 H(+) + succinate(2-) + NADPH <=> 4-oxobutanoate + H2O + NADP(+) in the intracellular. Succinate-semialdehyde:NADP+ oxidoreductase (EC 1.2.1.16, 1.2.1.79), encoded by FI9785_1561 or MetaCyc_GJ95_1529_MONOMER.
- 2 H(+) + NADH(2-) + succinate(2-) <=> 4-oxobutanoate + H2O + NAD(+) in the intracellular. Succinate-semialdehyde:NAD+ oxidoreductase (EC 1.2.1.16, 1.2.1.24), encoded by FI9785_1561.
- L-argininium(1+) + fumarate(2-) <=> (N(omega)-L-arginino)succinate(1-) in the intracellular. 2-(Nomega-L-arginino)succinate arginine-lyase (fumarate-forming) (EC 4.3.2.1), no gene assigned.

Genes: FI9785_465, MetaCyc_GJ95_404_MONOMER, FI9785_464, MetaCyc_GJ95_403_MONOMER, FI9785_922, FI9785_923, FI9785_997, FI9785_998, MetaCyc_GJ95_860_MONOMER, MetaCyc_GJ95_861_MONOMER, MetaCyc_GJ95_933_MONOMER, MetaCyc_GJ95_934_MONOMER, FI9785_920, MetaCyc_GJ95_858_MONOMER, FI9785_1715, FI9785_202, FI9785_865, MetaCyc_GJ95_141_MONOMER, MetaCyc_GJ95_1680_MONOMER, MetaCyc_GJ95_805_MONOMER, FI9785_1659, FI9785_1561, MetaCyc_GJ95_1529_MONOMER, FI9785_1405, FI9785_579, MetaCyc_GJ95_1338_MONOMER, FI9785_684, FI9785_152, FI9785_1778, MetaCyc_GJ95_626_MONOMER, MetaCyc_GJ95_816_MONOMER